# Biosynthesis of nucleotide sugars - Synechocystis sp. LKSZ1
KEGG pathway syns01250
Organism: Synechocystis sp. LKSZ1 (Prokaryotes > Bacteria > Cyanobacteriota > Synechocystis)
Projected from a reference pathway through KEGG orthologs, so not all of it need apply to this organism.
Only part of this genome's gene assignments is listed here.
Class: Pathway map

## UDP-MurNAc biosynthesis, Fru-6P => UDP-MurNAc (module M00995, complete in this genome)
Step 1: D-Fructose 6-phosphate => D-Glucosamine 6-phosphate. L-Glutamine + D-Fructose 6-phosphate <=> L-Glutamate + D-Glucosamine 6-phosphate (R00768, EC 2.6.1.16). Catalysed by glutamine---fructose-6-phosphate transaminase (isomerizing): glmS (OLK001_10550).
Step 2: D-Glucosamine 6-phosphate => alpha-D-Glucosamine 1-phosphate. Reaction R02060.
Step 3: alpha-D-Glucosamine 1-phosphate => N-Acetyl-alpha-D-glucosamine 1-phosphate. Acetyl-CoA + alpha-D-Glucosamine 1-phosphate <=> CoA + N-Acetyl-alpha-D-glucosamine 1-phosphate (R05332, EC 2.3.1.157). Catalysed by bifunctional UDP-N-acetylglucosamine pyrophosphorylase / glucosamine-1-phosphate N-acetyltransferase: OLK001_22830.
Step 4: N-Acetyl-alpha-D-glucosamine 1-phosphate => UDP-N-acetyl-alpha-D-glucosamine. UTP + N-Acetyl-alpha-D-glucosamine 1-phosphate <=> Diphosphate + UDP-N-acetyl-alpha-D-glucosamine (R00416, EC 2.7.7.23). Catalysed by bifunctional UDP-N-acetylglucosamine pyrophosphorylase / glucosamine-1-phosphate N-acetyltransferase: OLK001_22830.
Step 5: UDP-N-acetyl-alpha-D-glucosamine => UDP-N-acetyl-3-(1-carboxyvinyl)-D-glucosamine. Phosphoenolpyruvate + UDP-N-acetyl-alpha-D-glucosamine <=> UDP-N-acetyl-3-(1-carboxyvinyl)-D-glucosamine + Orthophosphate (R00660, EC 2.5.1.7). Catalysed by UDP-N-acetylglucosamine 1-carboxyvinyltransferase: murA (OLK001_28330).
Step 6: UDP-N-acetyl-3-(1-carboxyvinyl)-D-glucosamine => UDP-N-acetylmuramate. Reaction R03191 or R03192.

## dTDP-L-Rha biosynthesis, Glc-1P => dTDP-L-Rha (module M00793, complete in this genome)
Step 1: D-Glucose 1-phosphate => dTDP-glucose. Reaction R02328.
Step 2: dTDP-glucose => dTDP-4-oxo-6-deoxy-D-glucose. dTDP-glucose <=> dTDP-4-oxo-6-deoxy-D-glucose + H2O (R06513, EC 4.2.1.46). Catalysed by dTDP-glucose 4,6-dehydratase: OLK001_20830.
Step 3: dTDP-4-oxo-6-deoxy-D-glucose <=> dTDP-4-dehydro-beta-L-rhamnose (R06514, EC 5.1.3.13). Catalysed by dTDP-4-dehydrorhamnose 3,5-epimerase: rfbC (OLK001_20240).
Step 4: dTDP-4-dehydro-beta-L-rhamnose => dTDP-L-rhamnose. dTDP-L-rhamnose + NADP+ <=> dTDP-4-dehydro-beta-L-rhamnose + NADPH + H+ (R02777, EC 1.1.1.133). Catalysed by dTDP-4-dehydrorhamnose reductase: rfbD (OLK001_07880).

## Further reactions
  D-glycero-beta-D-manno-Heptose 1,7-bisphosphate => D-glycero-beta-D-manno-Heptose 1-phosphate. D-glycero-beta-D-manno-Heptose 1,7-bisphosphate + H2O <=> D-glycero-beta-D-manno-Heptose 1-phosphate + Orthophosphate (R05647, EC 3.1.3.82). Catalysed by D-glycero-D-manno-heptose 1,7-bisphosphate phosphatase: OLK001_23780.
  D-Mannose 1-phosphate => GDP-mannose. GTP + D-Mannose 1-phosphate <=> Diphosphate + GDP-mannose (R00885, EC 2.7.7.13). Catalysed by mannose-1-phosphate guanylyltransferase: rfbM (OLK001_15010).
  D-glycero-alpha-D-manno-Heptose 1,7-bisphosphate => D-glycero-alpha-D-manno-Heptose 1-phosphate. D-glycero-alpha-D-manno-Heptose 1,7-bisphosphate + H2O <=> D-glycero-alpha-D-manno-Heptose 1-phosphate + Orthophosphate (R09771, EC 3.1.3.83). Catalysed by D-glycero-D-manno-heptose 1,7-bisphosphate phosphatase: OLK001_23780.
  GDP-4-dehydro-6-deoxy-D-mannose => GDP-L-fucose. GDP-L-fucose + NADP+ <=> GDP-4-dehydro-6-deoxy-D-mannose + NADPH + H+ (R05692, EC 1.1.1.271). Catalysed by GDP-L-fucose synthase: wcaG (OLK001_22990).
  UDP-glucose <=> UDP-alpha-D-galactose (R00291, EC 5.1.3.2). Catalysed by UDP-glucose 4-epimerase: OLK001_20860.
  D-Glucose 1-phosphate => ADP-glucose. ATP + D-Glucose 1-phosphate <=> Diphosphate + ADP-glucose (R00948, EC 2.7.7.27). Catalysed by glucose-1-phosphate adenylyltransferase: OLK001_00170.
  UDP-glucose => UDP-6-sulfoquinovose. UDP-glucose + Sulfite <=> UDP-6-sulfoquinovose + H2O (R05775, EC 3.13.1.1). Catalysed by UDP-sulfoquinovose synthase: sqdB (OLK001_22910).

## Modules complete in this genome
  dTDP-L-Rha biosynthesis, Glc-1P => dTDP-L-Rha (M00793)
  UDP-GlcNAc biosynthesis, prokaryotes, Fru-6P => UDP-GlcNAc (M00909)
  UDP-MurNAc biosynthesis, Fru-6P => UDP-MurNAc (M00995)
  GDP-Man biosynthesis, Fru-6P => GDP-Man (M01000)
